Fluorobenzoate degradation - Rahnella aquatilis HX2
KEGG pathway raa00364
Organism: Rahnella aquatilis HX2 (Prokaryotes > Bacteria > Enterobacteria > Rahnella)
The steps and any description are KEGG's general ones. This genome's genes are matched to them by orthology.
Class: Metabolism > Xenobiotics biodegradation and metabolism

Reactions
5-Fluoromuconolactone => 2-Maleylacetate. 5-Fluoromuconolactone + H2O <=> 2-Maleylacetate + Hydrofluoric acid (R08120, EC 3.1.1.45). Catalysed by carboxymethylenebutenolidase: Q7S_21170.
4-Fluoromuconolactone => 2-Maleylacetate. 4-Fluoromuconolactone + H2O <=> 2-Maleylacetate + Hydrofluoric acid (R08121, EC 3.1.1.45). Catalysed by carboxymethylenebutenolidase: Q7S_21170.
